1419876.0 (lanl/friendlyNets): Pentose and glucuronate interconversions
Organism: Blastomonas sp. CACIA14H2
12 reactions and 10 genes.
The model file names no subsystems; reactions are grouped by the subsystem or pathway that their identifiers have in BiGG, VMH, KEGG or MetaCyc, so a group may be only a fragment of its pathway.

reaction | equation | compartment | EC | gene rule | PMID
D-xylose aldose-ketose-isomerase | Xylose ⇌ D-Lyxulose | cytosol | 5.3.1.5 | ESZ88069.1 | -
ATP:D-xylulose 5-phosphotransferase | D-Lyxulose + ATP → D-Xylulose5-phosphate + ADP + H+ | cytosol | 2.7.1.17 | ESZ88070.1 | -
UTP:alpha-D-glucose-1-phosphate uridylyltransferase | Glucose-1-phosphate + UTP → PPi + UDP-glucose | cytosol | 2.7.7.9 | ESZ85444.1 | -
UDP-glucose:NAD+ 6-oxidoreductase | UDP-glucose + H2O + 2 NAD ⇌ UDPglucuronate + 2 NADH + 3 H+ | cytosol | 1.1.1.22 | ESZ88368.1 | -
D-Galacturonate aldose-ketose-isomerase | D-Galacturonate ⇌ D-Tagaturonate | cytosol | 5.3.1.12 | ESZ88820.1 | -
D-Galacturonate aldose-ketose-isomerase | galacturonate ⇌ D-Tagaturonate | cytosol | 5.3.1.12 | ESZ88820.1 | -
2,5-dioxopentanoate:NADP+ 5-oxidoreductase | H2O + NADP + 2,5-Dioxopentanoate → NADPH + 2-Oxoglutarate + 2 H+ | cytosol | 1.2.1.26, 1.2.1.3 | ESZ86969.1 | -
D-altronate hydro-lyase (2-dehydro-3-deoxy-D-gluconate-forming) | D-Altronate → H2O + 2-keto-3-deoxygluconate | cytosol | 4.2.1.7 | ESZ87721.1 | -
2-Dehydro-3-deoxy-D-gluconate:NAD+ 5-oxidoreductase | 2-keto-3-deoxygluconate + NAD ⇌ 2,5-Diketo-3-deoxy-D-gluconate + NADH + H+ | cytosol | 1.1.1.125, 1.1.1.127 | ESZ87718.1 | -
D-Mannonate:NAD+ 5-oxidoreductase | D-Mannonate + NAD ⇌ D-Fructuronate + NADH + H+ | cytosol | 1.1.1.57 | ESZ88821.1 | -
D-glucuronate aldose-ketose-isomerase | Glucuronate ⇌ D-Fructuronate | cytosol | 5.3.1.12 | ESZ88820.1 | -
D-mannonate hydro-lyase | D-Mannonate → H2O + 2-keto-3-deoxygluconate | cytosol | 4.2.1.8 | ESZ88818.1 | -